One subsystem of Reference model reut, a genome-scale metabolic model of Cupriavidus necator H16: 1 reaction and 2 genes.

- ATP + CoA + Itaconate <-> Phosphate + ADP + Itaconyl-CoA in the cytosol. succinyl-CoA synthetase (EC 6.2.1.5), encoded by (H16_A0548) or (H16_A0547).

Genes: H16_A0548, H16_A0547

Subsystem: C5-Branched Dibasic acid metabolism